A KEGG organism pathway
Organism: Zootermopsis nevadensis (dampwood termite) (Eukaryotes > Animals > Insects > other Insecta)
Projected from a reference pathway through KEGG orthologs, so not all of it need apply to this organism.

Reaction sequence 1
1. Glycine => 5-Aminolevulinate. Succinyl-CoA + Glycine <=> 5-Aminolevulinate + CoA + CO2 (R00830, EC 2.3.1.37). Catalysed by 5-aminolevulinate synthase: Alas (110839496).
2. 5-Aminolevulinate => Porphobilinogen. 2 5-Aminolevulinate <=> Porphobilinogen + 2 H2O (R00036, EC 4.2.1.24). Catalysed by porphobilinogen synthase: Pbgs (110836667).
3. Porphobilinogen => Hydroxymethylbilane. 4 Porphobilinogen + H2O <=> Hydroxymethylbilane + 4 Ammonia (R00084, EC 2.5.1.61). Catalysed by hydroxymethylbilane synthase: Hmbs (110836102).
4. Hydroxymethylbilane => Uroporphyrinogen III. Hydroxymethylbilane <=> Uroporphyrinogen III + H2O (R03165, EC 4.2.1.75). Catalysed by uroporphyrinogen-III synthase: 110831344.
5. Uroporphyrinogen III => Coproporphyrinogen III. Uroporphyrinogen III <=> Coproporphyrinogen III + 4 CO2 (R03197, EC 4.1.1.37). Catalysed by uroporphyrinogen decarboxylase: Urod (110827046).
6. Coproporphyrinogen III => Protoporphyrinogen IX. Coproporphyrinogen III + Oxygen <=> Protoporphyrinogen IX + 2 CO2 + 2 H2O (R03220, EC 1.3.3.3). Catalysed by coproporphyrinogen III oxidase: Coprox (110826626).
7. Protoporphyrinogen IX => Protoporphyrin. Protoporphyrinogen IX + 3 Oxygen <=> Protoporphyrin + 3 Hydrogen peroxide (R03222, EC 1.3.3.4). Catalysed by protoporphyrinogen/coproporphyrinogen III oxidase: Ppox (110834755).
8. Protoporphyrin => Heme. Protoporphyrin + Fe2+ <=> Heme + 2 H+ (R00310, EC 4.98.1.1). Catalysed by protoporphyrin/coproporphyrin ferrochelatase: FeCH (110829663).

Reaction sequence 2 (genes listed for only part of it)
1. 4-Hydroxybenzoate + all-trans-Polyprenyl diphosphate => 4-Hydroxy-3-polyprenylbenzoate. all-trans-Polyprenyl diphosphate + 4-Hydroxybenzoate <=> 4-Hydroxy-3-polyprenylbenzoate + Diphosphate (R05000, EC 2.5.1.39). Catalysed by 4-hydroxybenzoate polyprenyltransferase: Coq2 (110837707).
2. 4-Hydroxy-3-polyprenylbenzoate => 3,4-Dihydroxy-5-polyprenylbenzoate. 4-Hydroxy-3-polyprenylbenzoate + 2 Reduced [2Fe-2S] ferredoxin + Oxygen + 2 H+ <=> 3,4-Dihydroxy-5-polyprenylbenzoate + 2 Oxidized [2Fe-2S] ferredoxin + H2O (R08770, EC 1.14.15.45). Catalysed by 4-hydroxy-3-polyprenylbenzoate 5-hydroxylase / 2-methoxy-6-polyprenylphenol 4-hydroxylase: Coq6 (110840710).
3. 3,4-Dihydroxy-5-polyprenylbenzoate => 3-Methoxy-4-hydroxy-5-polyprenylbenzoate. 3,4-Dihydroxy-5-polyprenylbenzoate + S-Adenosyl-L-methionine <=> 3-Methoxy-4-hydroxy-5-polyprenylbenzoate + S-Adenosyl-L-homocysteine (R08771, EC 2.1.1.114). Catalysed by polyprenyldihydroxybenzoate methyltransferase / 3-demethylubiquinol 3-O-methyltransferase: Coq3 (110831402).
4. 3-Methoxy-4-hydroxy-5-polyprenylbenzoate => 2-Polyprenyl-6-methoxyphenol. 3-Methoxy-4-hydroxy-5-polyprenylbenzoate <=> 2-Polyprenyl-6-methoxyphenol + CO2 (R08772, EC 4.1.1.130). Catalysed by 4-hydroxy-3-methoxy-5-polyprenylbenzoate decarboxylase: Coq4 (110839267).
5. 2-Polyprenyl-6-methoxyphenol => 2-Methoxy-6-all-trans-polyprenyl-1,4-benzoquinol. 2-Polyprenyl-6-methoxyphenol + 2 Reduced [2Fe-2S] ferredoxin + Oxygen + 2 H+ <=> 2-Methoxy-6-all-trans-polyprenyl-1,4-benzoquinol + 2 Oxidized [2Fe-2S] ferredoxin + H2O (R13426, EC 1.14.15.46). Catalysed by 4-hydroxy-3-polyprenylbenzoate 5-hydroxylase / 2-methoxy-6-polyprenylphenol 4-hydroxylase: Coq6.
6. 2-Methoxy-6-all-trans-polyprenyl-1,4-benzoquinol => 5-Methoxy-2-methyl-3-(all-trans-polyprenyl)benzene-1,4-diol. S-Adenosyl-L-methionine + 2-Methoxy-6-all-trans-polyprenyl-1,4-benzoquinol <=> S-Adenosyl-L-homocysteine + 5-Methoxy-2-methyl-3-(all-trans-polyprenyl)benzene-1,4-diol (R09737, EC 2.1.1.201). Catalysed by 2-methoxy-6-polyprenyl-1,4-benzoquinol methylase: Coq5 (110830783).
7. 5-Methoxy-2-methyl-3-(all-trans-polyprenyl)benzene-1,4-diol => 2-Polyprenyl-3-methyl-6-methoxy-1,4-benzoquinone. Reaction R13456. No gene is listed for this step.
8. 2-Polyprenyl-3-methyl-6-methoxy-1,4-benzoquinone => 2-Polyprenyl-3-methyl-5-hydroxy-6-methoxy-1,4-benzoquinone. 2-Polyprenyl-3-methyl-6-methoxy-1,4-benzoquinone + NADH + Oxygen <=> 2-Polyprenyl-3-methyl-5-hydroxy-6-methoxy-1,4-benzoquinone + NAD+ + H2O (R13408, EC 1.14.13.253). Catalysed by 3-demethoxyubiquinone 3-hydroxylase (NADH): Coq7 (110826480).
9. 2-Polyprenyl-3-methyl-5-hydroxy-6-methoxy-1,4-benzoquinone => Ubiquinone. 2-Polyprenyl-3-methyl-5-hydroxy-6-methoxy-1,4-benzoquinone + S-Adenosyl-L-methionine <=> Ubiquinone + S-Adenosyl-L-homocysteine (R08781, EC 2.1.1.64). Catalysed by polyprenyldihydroxybenzoate methyltransferase / 3-demethylubiquinol 3-O-methyltransferase: Coq3.

Reaction sequence 3
1. IMP => N6-(1,2-Dicarboxyethyl)-AMP. GTP + IMP + L-Aspartate <=> GDP + Orthophosphate + N6-(1,2-Dicarboxyethyl)-AMP (R01135, EC 6.3.4.4). Catalysed by adenylosuccinate synthase: Adss (110837868).
2. N6-(1,2-Dicarboxyethyl)-AMP => AMP. N6-(1,2-Dicarboxyethyl)-AMP <=> Fumarate + AMP (R01083, EC 4.3.2.2). Catalysed by adenylosuccinate lyase: Adsl (110838266).
3. AMP => ADP. ATP + AMP <=> 2 ADP (R00127, EC 2.7.4.3). Catalysed by adenylate kinase: Ak1 (110827164), Ak2 (110828622); adenylate kinase: Ak6 (110835107). Alternatively: Nucleoside triphosphate + AMP <=> NDP + ADP (R00333, EC 2.7.4.10). Catalysed by nucleoside-triphosphate--adenylate kinase: Ak3 (110827628).
4. ADP => ATP. ATP + NDP <=> ADP + Nucleoside triphosphate (R00331, EC 2.7.4.6). Catalysed by nucleoside-diphosphate kinase: 110836513, awd (110837318), nmdyn-D7 (110841503).

Reaction sequence 4
1. UMP <=> UDP. ATP + UMP <=> ADP + UDP (R00158, EC 2.7.4.14). Catalysed by UMP-CMP kinase: Cmpk (110827629); UMP-CMP kinase 2, mitochondrial: 110830306.
2. UDP <=> UTP. ATP + UDP <=> ADP + UTP (R00156, EC 2.7.4.6). Catalysed by nucleoside-diphosphate kinase: 110836513, awd, nmdyn-D7.
3. UTP => CTP. ATP + UTP + Ammonia <=> ADP + Orthophosphate + CTP (R00571, EC 6.3.4.2). Catalysed by CTP synthase: Ctps (110828364). Alternatively: ATP + UTP + L-Glutamine + H2O <=> ADP + Orthophosphate + CTP + L-Glutamate (R00573, EC 6.3.4.2). Catalysed by CTP synthase: Ctps.
4. CTP <=> CDP. ATP + CDP <=> ADP + CTP (R00570, EC 2.7.4.6). Catalysed by nucleoside-diphosphate kinase: 110836513, awd, nmdyn-D7.

Reaction sequence 5
1. Tetrahydrofolate => 5,10-Methylenetetrahydrofolate. 5,10-Methylenetetrahydrofolate + Glycine + H2O <=> Tetrahydrofolate + L-Serine (R00945, EC 2.1.2.1). Catalysed by glycine hydroxymethyltransferase: Shmt (110827287), 110836563.
2. 5,10-Methylenetetrahydrofolate <=> 5,10-Methenyltetrahydrofolate. 5,10-Methylenetetrahydrofolate + NADP+ <=> 5,10-Methenyltetrahydrofolate + NADPH (R01220, EC 1.5.1.5). Catalysed by methylenetetrahydrofolate dehydrogenase (NADP+) / methenyltetrahydrofolate cyclohydrolase / formyltetrahydrofolate synthetase: pug (110829788). Alternatively: 5,10-Methylenetetrahydrofolate + NAD+ <=> 5,10-Methenyltetrahydrofolate + NADH (R01218, EC 1.5.1.15). Catalysed by methylenetetrahydrofolate dehydrogenase(NAD+) / 5,10-methenyltetrahydrofolate cyclohydrolase: Nmdmc (110828188).
3. 5,10-Methenyltetrahydrofolate <=> 10-Formyltetrahydrofolate. 5,10-Methenyltetrahydrofolate + H2O <=> 10-Formyltetrahydrofolate + H+ (R01655, EC 3.5.4.9). Catalysed by methylenetetrahydrofolate dehydrogenase (NADP+) / methenyltetrahydrofolate cyclohydrolase / formyltetrahydrofolate synthetase: pug; methylenetetrahydrofolate dehydrogenase(NAD+) / 5,10-methenyltetrahydrofolate cyclohydrolase: Nmdmc.
4. 10-Formyltetrahydrofolate => Tetrahydrofolate. Tetrahydrofolate + Formate + ATP <=> ADP + Orthophosphate + 10-Formyltetrahydrofolate (R00943, EC 6.3.4.3). Catalysed by methylenetetrahydrofolate dehydrogenase (NADP+) / methenyltetrahydrofolate cyclohydrolase / formyltetrahydrofolate synthetase: pug.

Reaction sequence 6
1. Pantothenate => D-4'-Phosphopantothenate. ATP + Pantothenate <=> ADP + D-4'-Phosphopantothenate (R03018, EC 2.7.1.33). Catalysed by type II pantothenate kinase: fbl (110837778).
2. D-4'-Phosphopantothenate => (R)-4'-Phosphopantothenoyl-L-cysteine. ATP + D-4'-Phosphopantothenate + L-Cysteine <=> AMP + Diphosphate + (R)-4'-Phosphopantothenoyl-L-cysteine (R04230, EC 6.3.2.51). Catalysed by phosphopantothenate---cysteine ligase (ATP): Ppcs (110839972).
3. (R)-4'-Phosphopantothenoyl-L-cysteine => Pantetheine 4'-phosphate. (R)-4'-Phosphopantothenoyl-L-cysteine <=> Pantetheine 4'-phosphate + CO2 (R03269, EC 4.1.1.36). Catalysed by phosphopantothenoylcysteine decarboxylase: Ppcdc (110839252).
4. Pantetheine 4'-phosphate => Dephospho-CoA. ATP + Pantetheine 4'-phosphate <=> Diphosphate + Dephospho-CoA (R03035, EC 2.7.7.3). Catalysed by phosphopantetheine adenylyltransferase / dephospho-CoA kinase: Ppat-Dpck (110839853).
5. Dephospho-CoA => CoA. ATP + Dephospho-CoA <=> ADP + CoA (R00130, EC 2.7.1.24). Catalysed by phosphopantetheine adenylyltransferase / dephospho-CoA kinase: Ppat-Dpck.

Reaction sequence 7
1. GTP => (8S)-3',8-Cyclo-7,8-dihydroguanosine 5'-triphosphate. GTP + S-Adenosyl-L-methionine + Reduced acceptor <=> (8S)-3',8-Cyclo-7,8-dihydroguanosine 5'-triphosphate + 5'-Deoxyadenosine + L-Methionine + Acceptor (R09394, EC 4.1.99.22). Catalysed by GTP 3',8-cyclase / cyclic pyranopterin monophosphate synthase: Mocs1 (110832196).
2. (8S)-3',8-Cyclo-7,8-dihydroguanosine 5'-triphosphate => Precursor Z. (8S)-3',8-Cyclo-7,8-dihydroguanosine 5'-triphosphate + H2O <=> Precursor Z + Diphosphate (R11372, EC 4.6.1.17). Catalysed by GTP 3',8-cyclase / cyclic pyranopterin monophosphate synthase: Mocs1.
3. Precursor Z => Molybdopterin. Precursor Z + 2 Thiocarboxy-[sulfur-carrier protein] <=> Molybdopterin + 2 Sulfur-carrier protein (R09395, EC 2.8.1.12). Catalysed by molybdopterin synthase catalytic subunit: Mocs2B (110832903).
4. Molybdopterin => Adenylated molybdopterin. ATP + Molybdopterin <=> Diphosphate + Adenylated molybdopterin (R09726, EC 2.7.7.75). Catalysed by gephyrin: cin (110828101).
5. Adenylated molybdopterin => Molybdoenzyme molybdenum cofactor. Adenylated molybdopterin + Molybdate <=> Molybdoenzyme molybdenum cofactor + AMP + H2O (R09735, EC 2.10.1.1). Catalysed by gephyrin: cin.

Reaction sequence 8
1. Octanoyl-[acp] => [Glycine cleavage system H]-N6-octanoyl-L-lysine. Octanoyl-[acp] + Glycine cleavage system H <=> [Glycine cleavage system H]-N6-octanoyl-L-lysine + Acyl-carrier protein (R12428, EC 2.3.1.181). Catalysed by lipoyl(octanoyl) transferase 2: Lipt2 (110829264).
2. [Glycine cleavage system H]-N6-octanoyl-L-lysine => Dihydrolipoylprotein. [Glycine cleavage system H]-N6-octanoyl-L-lysine + [Fe-S] cluster scaffold protein carrying a [4Fe-4S]2+ cluster + 2 S-Adenosyl-L-methionine + 2 Reduced [2Fe-2S] ferredoxin + 8 H+ <=> Dihydrolipoylprotein + [Fe-S] cluster scaffold protein + 2 Hydrogen sulfide + 4 Fe2+ + 2 L-Methionine + 2 5'-Deoxyadenosine + 2 Oxidized [2Fe-2S] ferredoxin (R12424, EC 2.8.1.8). Catalysed by lipoyl synthase: Las (110840098).
3. Dihydrolipoylprotein => Enzyme N6-(dihydrolipoyl)lysine. Dihydrolipoylprotein + Lipoyl-carrier protein E2 <=> Glycine cleavage system H + Enzyme N6-(dihydrolipoyl)lysine (R12432, EC 2.3.1.204). Catalysed by lipoyltransferase 1: Lipt1 (110827902).

Reaction sequence 9
1. L-Glutamate => gamma-L-Glutamyl-L-cysteine. ATP + L-Glutamate + L-Cysteine <=> ADP + Orthophosphate + gamma-L-Glutamyl-L-cysteine (R00894, EC 6.3.2.2). Catalysed by glutamate---cysteine ligase catalytic subunit: Gclc (110834233); glutamate---cysteine ligase regulatory subunit: Gclm (110827060).
2. gamma-L-Glutamyl-L-cysteine => Glutathione. ATP + gamma-L-Glutamyl-L-cysteine + Glycine <=> ADP + Orthophosphate + Glutathione (R00497, EC 6.3.2.3). Catalysed by glutathione synthase: 110836863.

Reaction sequence 10 (genes listed for only part of it)
1. D-Glucose 1-phosphate => UDP-glucose. UTP + D-Glucose 1-phosphate <=> Diphosphate + UDP-glucose (R00289, EC 2.7.7.9). Catalysed by UTP--glucose-1-phosphate uridylyltransferase: UGP (110833335).
2. UDP-glucose => UDP-glucuronate. UDP-glucose + H2O + 2 NAD+ <=> UDP-glucuronate + 2 NADH + 2 H+ (R00286, EC 1.1.1.22). Catalysed by UDPglucose 6-dehydrogenase: sgl (110839258).
3. UDP-glucuronate => beta-D-Glucuronoside. UDP-glucuronate + ROH <=> UDP + beta-D-Glucuronoside (R01383, EC 2.4.1.17). Catalysed by glucuronosyltransferase: 110826506, 110828730, 110828731, 110828732, 110828733, 110828736, 110828749, 110829084, 110829089, 110836234, 110838720, 110840274, 110840275, 110841222.
4. beta-D-Glucuronoside => D-Glucuronate. H2O + beta-D-Glucuronoside <=> D-Glucuronate + Alcohol (R01478, EC 3.2.1.31). Catalysed by beta-glucuronidase: 110833608, 110839248, 110839249.
5. D-Glucuronate => L-Gulonate. L-Gulonate + NADP+ <=> D-Glucuronate + NADPH + H+ (R01481, EC 1.1.1.2). Catalysed by alcohol dehydrogenase (NADP+): 110830751, 110836780, 110838730.
6. L-Gulonate => L-Gulono-1,4-lactone. L-Gulono-1,4-lactone + H2O <=> L-Gulonate (R02933, EC 3.1.1.17). Catalysed by gluconolactonase: 110832073, 110832074, 110840862.
7. L-Gulono-1,4-lactone => Ascorbate. Reaction R03184 then R00647 or R10053. No gene is listed for this step.

Reaction sequence 11
1. L-Glutamine => Carbamoyl phosphate. 2 ATP + L-Glutamine + HCO3- + H2O <=> 2 ADP + Orthophosphate + L-Glutamate + Carbamoyl phosphate (R00575, EC 6.3.5.5). Catalysed by carbamoyl-phosphate synthase / aspartate carbamoyltransferase / dihydroorotase: r (110834919).
2. Carbamoyl phosphate => N-Carbamoyl-L-aspartate. Carbamoyl phosphate + L-Aspartate <=> Orthophosphate + N-Carbamoyl-L-aspartate (R01397, EC 2.1.3.2). Catalysed by carbamoyl-phosphate synthase / aspartate carbamoyltransferase / dihydroorotase: r.
3. N-Carbamoyl-L-aspartate => (S)-Dihydroorotate. (S)-Dihydroorotate + H2O <=> N-Carbamoyl-L-aspartate (R01993, EC 3.5.2.3). Catalysed by carbamoyl-phosphate synthase / aspartate carbamoyltransferase / dihydroorotase: r.
4. (S)-Dihydroorotate => Orotate. (S)-Dihydroorotate + Quinone <=> Orotate + Hydroquinone (R01868, EC 1.3.5.2). Catalysed by dihydroorotate dehydrogenase: 110831885.
5. Orotate + 5-Phospho-alpha-D-ribose 1-diphosphate => Orotidine 5'-phosphate. Orotidine 5'-phosphate + Diphosphate <=> Orotate + 5-Phospho-alpha-D-ribose 1-diphosphate (R01870, EC 2.4.2.10). Catalysed by uridine monophosphate synthetase: r-l (110827602).
6. Orotidine 5'-phosphate => UMP. Orotidine 5'-phosphate <=> UMP + CO2 (R00965, EC 4.1.1.23). Catalysed by uridine monophosphate synthetase: r-l.

Reaction sequence 12 (genes listed for only part of it)
1. L-Glutamyl-tRNA(Glu) => (S)-4-Amino-5-oxopentanoate. Reaction R04109. No gene is listed for this step.
2. (S)-4-Amino-5-oxopentanoate => 5-Aminolevulinate. Reaction R02272. No gene is listed for this step.
3. 5-Aminolevulinate => Porphobilinogen. Reaction R00036 (Pbgs), as in step 2 of reaction sequence 1.
4. Porphobilinogen => Hydroxymethylbilane. Reaction R00084 (Hmbs), as in step 3 of reaction sequence 1.
5. Hydroxymethylbilane => Uroporphyrinogen III. Reaction R03165 (110831344), as in step 4 of reaction sequence 1.
6. Uroporphyrinogen III => Coproporphyrinogen III. Reaction R03197 (Urod), as in step 5 of reaction sequence 1.
7. Coproporphyrinogen III => Coproporphyrin III. Coproporphyrinogen III + 3 Oxygen <=> Coproporphyrin III + 3 Hydrogen peroxide (R04178, EC 1.3.3.15). Catalysed by protoporphyrinogen/coproporphyrinogen III oxidase: Ppox.
8. Coproporphyrin III => Fe-coproporphyrin III. Fe-coproporphyrin III + 2 H+ <=> Coproporphyrin III + Fe2+ (R11329, EC 4.99.1.9). Catalysed by protoporphyrin/coproporphyrin ferrochelatase: FeCH.
9. Fe-coproporphyrin III => Heme. Reaction R11522. No gene is listed for this step.

Reaction sequence 13 (genes listed for only part of it)
1. L-Tryptophan => L-Formylkynurenine. L-Tryptophan + Oxygen <=> L-Formylkynurenine (R00678, EC 1.13.11.11). Catalysed by tryptophan 2,3-dioxygenase: v (110832261).
2. L-Formylkynurenine => L-Kynurenine. L-Formylkynurenine + H2O <=> Formate + L-Kynurenine (R01959, EC 3.5.1.9). Catalysed by arylformamidase: KFase (110838995).
3. L-Kynurenine => 3-Hydroxy-L-kynurenine. L-Kynurenine + Oxygen + NADPH + H+ <=> 3-Hydroxy-L-kynurenine + NADP+ + H2O (R01960, EC 1.14.13.9). Catalysed by kynurenine 3-monooxygenase: cn (110833648).
4. 3-Hydroxy-L-kynurenine => 3-Hydroxyanthranilate. Reaction R02668. No gene is listed for this step.
5. 3-Hydroxyanthranilate => 2-Amino-3-carboxymuconate semialdehyde. Reaction R02665. No gene is listed for this step.
6. 2-Amino-3-carboxymuconate semialdehyde => Quinolinate. Quinolinate + H2O <=> 2-Amino-3-carboxymuconate semialdehyde (R04293). Non-enzymatic.
7. Quinolinate => Nicotinate D-ribonucleotide. Reaction R03348. No gene is listed for this step.
8. Nicotinate D-ribonucleotide => Deamino-NAD+. ATP + Nicotinate D-ribonucleotide <=> Diphosphate + Deamino-NAD+ (R03005, EC 2.7.7.1, 2.7.7.18). Catalysed by nicotinamide mononucleotide adenylyltransferase: Nmnat (110834724).
9. Deamino-NAD+ => NAD+. ATP + Deamino-NAD+ + L-Glutamine + H2O <=> AMP + Diphosphate + NAD+ + L-Glutamate (R00257, EC 6.3.5.1). Catalysed by NAD+ synthase (glutamine-hydrolysing): Nadsyn (110834395).

Reaction sequence 14
1. Octanoyl-[acp] => [Lipoyl-carrier protein E2]-N6-octanoyl-L-lysine. Octanoyl-[acp] + Lipoyl-carrier protein E2 <=> [Lipoyl-carrier protein E2]-N6-octanoyl-L-lysine + Acyl-carrier protein (R12427, EC 2.3.1.181). Catalysed by lipoyltransferase 1: Lipt1.
2. [Lipoyl-carrier protein E2]-N6-octanoyl-L-lysine => Enzyme N6-(dihydrolipoyl)lysine. [Lipoyl-carrier protein E2]-N6-octanoyl-L-lysine + [Fe-S] cluster scaffold protein carrying a [4Fe-4S]2+ cluster + 2 S-Adenosyl-L-methionine + 2 Reduced [2Fe-2S] ferredoxin + 8 H+ <=> Enzyme N6-(dihydrolipoyl)lysine + [Fe-S] cluster scaffold protein + 2 Hydrogen sulfide + 4 Fe2+ + 2 L-Methionine + 2 5'-Deoxyadenosine + 2 Oxidized [2Fe-2S] ferredoxin (R12423, EC 2.8.1.8). Catalysed by lipoyl synthase: Las.
3. From the substrate of step 1: Octanoyl-[acp] => [Glycine cleavage system H]-N6-octanoyl-L-lysine. Reaction R12428 (Lipt2), as in step 1 of reaction sequence 8.
4. [Glycine cleavage system H]-N6-octanoyl-L-lysine => Dihydrolipoylprotein. Reaction R12424 (Las), as in step 2 of reaction sequence 8.

Further reactions
* L-Glutamate => L-Glutamyl-tRNA(Glu). tRNA(Glu) + L-Glutamate + ATP <=> L-Glutamyl-tRNA(Glu) + Diphosphate + AMP (R05578, EC 6.1.1.17). Catalysed by glutamyl-tRNA synthetase: GluRS-m (110830342); bifunctional glutamyl/prolyl-tRNA synthetase: GluProRS (110840481).
* Malonyl-[acp] methyl ester => 3-Ketoglutaryl-[acp] methyl ester. Malonyl-[acp] methyl ester + Malonyl-[acyl-carrier protein] <=> 3-Ketoglutaryl-[acp] methyl ester + CO2 + Acyl-carrier protein (R10115, EC 2.3.1.179). Catalysed by 3-oxoacyl-[acyl-carrier-protein] synthase II: 110834633, 110838514.
* Glutaryl-[acp] methyl ester => 3-Ketopimeloyl-[acp] methyl ester. Glutaryl-[acp] methyl ester + Malonyl-[acyl-carrier protein] <=> 3-Ketopimeloyl-[acp] methyl ester + CO2 + Acyl-carrier protein (R10119, EC 2.3.1.179). Catalysed by 3-oxoacyl-[acyl-carrier-protein] synthase II: 110834633, 110838514.
* 5-Methoxy-2-methyl-3-(all-trans-polyprenyl)benzene-1,4-diol => 3-Demethylubiquinol. 5-Methoxy-2-methyl-3-(all-trans-polyprenyl)benzene-1,4-diol + Reduced acceptor + Oxygen <=> 3-Demethylubiquinol + Acceptor + H2O (R12067, EC 1.14.99.60). Catalysed by 3-demethoxyubiquinol 3-hydroxylase: Coq7.
* Cob(II)yrinate a,c diamide => Adenosyl cobyrinate a,c diamide. 2 ATP + 2 Cob(II)yrinate a,c diamide + [Reduced NADPH---hemoprotein reductase] <=> 2 Triphosphate + 2 Adenosyl cobyrinate a,c diamide + [Oxidized NADPH---hemoprotein reductase] (R12184, EC 2.5.1.17). Catalysed by cob(I)alamin adenosyltransferase: 110838515.
* D-Fructose 6-phosphate => D-Mannose 6-phosphate. D-Mannose 6-phosphate <=> D-Fructose 6-phosphate (R00772, EC 5.3.1.8). Catalysed by mannose-6-phosphate isomerase: Mpi (110834003).
* D-Mannose 6-phosphate <=> D-Mannose 1-phosphate (R01818, EC 5.4.2.8). Catalysed by phosphomannomutase: Pmm2 (110832831).
* D-Mannose 1-phosphate => GDP-mannose. GTP + D-Mannose 1-phosphate <=> Diphosphate + GDP-mannose (R00885, EC 2.7.7.13). Catalysed by mannose-1-phosphate guanylyltransferase: Gmppa (110828351), Gmppb (110830433).
* Dihydropteroate => Dihydrofolate. ATP + Dihydropteroate + L-Glutamate <=> ADP + Orthophosphate + Dihydrofolate (R02237, EC 6.3.2.17). Catalysed by folylpolyglutamate synthase: 110836850.
* Dihydrofolate <=> Tetrahydrofolate. Tetrahydrofolate + NAD+ <=> Dihydrofolate + NADH + H+ (R00936, EC 1.5.1.3). Catalysed by dihydrofolate reductase: 110828381, Dhfr (110837041).
* Dihydrofolate <=> Tetrahydrofolate. Tetrahydrofolate + NADP+ <=> Dihydrofolate + NADPH + H+ (R00939, EC 1.5.1.3). Catalysed by dihydrofolate reductase: 110828381, Dhfr.
* 2-Oxo-3-hydroxy-4-phosphobutanoate <=> O-Phospho-4-hydroxy-L-threonine. O-Phospho-4-hydroxy-L-threonine + 2-Oxoglutarate <=> 2-Oxo-3-hydroxy-4-phosphobutanoate + L-Glutamate (R05085, EC 2.6.1.52). Catalysed by phosphoserine aminotransferase: 110829917.
* Pyridoxine phosphate => Pyridoxal phosphate. Pyridoxine phosphate + Oxygen <=> Hydrogen peroxide + Pyridoxal phosphate (R00278, EC 1.4.3.5). Catalysed by pyridoxamine 5'-phosphate oxidase: 110840086.
* Thiamin monophosphate => Thiamine. Thiamin monophosphate + H2O <=> Thiamine + Orthophosphate (R02135, EC 3.1.3.1). Catalysed by alkaline phosphatase: 110828497, 110830645, 110830658, 110836492, 110836500.
* Thiamine => Thiamin diphosphate. ATP + Thiamine <=> AMP + Thiamin diphosphate (R00619, EC 2.7.6.2). Catalysed by thiamine pyrophosphokinase: 110840429.
* L-Valine <=> 3-Methyl-2-oxobutanoic acid. L-Valine + 2-Oxoglutarate <=> 3-Methyl-2-oxobutanoic acid + L-Glutamate (R01214, EC 2.6.1.42). Catalysed by branched-chain amino acid aminotransferase: Bcat (110833729).
* 3-Aminopropanal => beta-Alanine. 3-Aminopropanal + NAD+ + H2O <=> beta-Alanine + NADH + H+ (R00904, EC 1.2.1.3). Catalysed by aldehyde dehydrogenase (NAD+): 110826585, Aldh (110836489), 110838041, 110838054.
* 7,8-Dihydroneopterin 3'-triphosphate => 7,8-Dihydroneopterin. 7,8-Dihydroneopterin 3'-triphosphate + 3 H2O <=> 7,8-Dihydroneopterin + 3 Orthophosphate (R04620, EC 3.1.3.1). Catalysed by alkaline phosphatase: 110828497, 110830645, 110830658, 110836492, 110836500.
* Phylloquinol => Vitamin K1 epoxide. Gla protein + Vitamin K1 epoxide + H2O <=> Gla protein precursor + Phylloquinol + CO2 + Oxygen (R05144, EC 4.1.1.90). Catalysed by vitamin K-dependent gamma-carboxylase: GC (110828681).
* Vitamin K1 epoxide => Phylloquinone. Phylloquinone + Oxidized dithiothreitol + H2O <=> Vitamin K1 epoxide + Dithiothreitol (R03511, EC 1.17.4.4). Catalysed by vitamin-K-epoxide reductase (warfarin-sensitive): Vkor (110831183).
* Heme => Heme O. Heme + H2O + trans,trans-Farnesyl diphosphate <=> Heme O + Diphosphate (R07411, EC 2.5.1.141). Catalysed by heme o synthase: Cox10 (110837194).
* Heme O => Heme A. Heme O + H2O + 2 Acceptor <=> Heme A + 2 Reduced acceptor (R07412, EC 1.17.99.9). Catalysed by heme a synthase: 110839375.
* GTP => 7,8-Dihydroneopterin 3'-triphosphate. GTP + H2O <=> 7,8-Dihydroneopterin 3'-triphosphate + Formate (R00424, EC 3.5.4.16). Catalysed by GTP cyclohydrolase IA: Pu (110836073).
* 7,8-Dihydroneopterin 3'-triphosphate => 6-Pyruvoyltetrahydropterin. 7,8-Dihydroneopterin 3'-triphosphate <=> 6-Pyruvoyltetrahydropterin + Triphosphate (R04286, EC 4.2.3.12). Catalysed by 6-pyruvoyltetrahydropterin/6-carboxytetrahydropterin synthase: pr (110829074).
* 6-Pyruvoyltetrahydropterin => Tetrahydrobiopterin. Tetrahydrobiopterin + 2 NADP+ <=> 6-Pyruvoyltetrahydropterin + 2 NADPH + 2 H+ (R08208, EC 1.1.1.153). Catalysed by sepiapterin reductase: 110832491.
* Menaquinol => 2,3-Epoxymenaquinone. 2,3-Epoxymenaquinone + Gla protein + H2O <=> Menaquinol + Gla protein precursor + CO2 + Oxygen (R09991, EC 4.1.1.90). Catalysed by vitamin K-dependent gamma-carboxylase: GC.
* 2,3-Epoxymenaquinone => Menaquinone. 2,3-Epoxymenaquinone + Dithiothreitol <=> Menaquinone + Oxidized dithiothreitol + H2O (R09992, EC 1.17.4.4). Catalysed by vitamin-K-epoxide reductase (warfarin-sensitive): Vkor.
* NAD+ => NADP+. ATP + NAD+ <=> ADP + NADP+ (R00104, EC 2.7.1.23). Catalysed by NAD+ kinase: 110827269, 110827276, Nadk2 (110831580).
* Dihydrofolate <=> Folate. Dihydrofolate + NAD+ <=> Folate + NADH + H+ (R02235, EC 1.5.1.3). Catalysed by dihydrofolate reductase: 110828381, Dhfr.
* Folate => Tetrahydrofolate. Tetrahydrofolate + 2 NAD+ <=> Folate + 2 NADH + 2 H+ (R00937, EC 1.5.1.3). Catalysed by dihydrofolate reductase: 110828381, Dhfr.
* Tetrahydrofolate <=> THF-L-glutamate. ATP + Tetrahydrofolate + L-Glutamate <=> ADP + Orthophosphate + THF-L-glutamate (R00942, EC 6.3.2.17). Catalysed by folylpolyglutamate synthase: 110836850.
* Folate => Tetrahydrofolate. Tetrahydrofolate + 2 NADP+ <=> Folate + 2 NADPH + 2 H+ (R00940, EC 1.5.1.3). Catalysed by dihydrofolate reductase: 110828381, Dhfr.
* Dihydrofolate <=> Folate. Dihydrofolate + NADP+ <=> Folate + NADPH + H+ (R02236, EC 1.5.1.3). Catalysed by dihydrofolate reductase: 110828381, Dhfr.
* Enzyme N6-(dihydrolipoyl)lysine <=> Enzyme N6-(lipoyl)lysine. Enzyme N6-(dihydrolipoyl)lysine + NAD+ <=> Enzyme N6-(lipoyl)lysine + NADH + H+ (R07618, EC 1.8.1.4). Catalysed by dihydrolipoyl dehydrogenase: 110832439.
* Pyridoxal <=> Pyridoxal phosphate. ATP + Pyridoxal <=> ADP + Pyridoxal phosphate (R00174, EC 2.7.1.35). Catalysed by pyridoxine kinase: Pdxk (110828552).
* L-Methionine => S-Adenosyl-L-methionine. Orthophosphate + Diphosphate + S-Adenosyl-L-methionine <=> ATP + L-Methionine + H2O (R00177, EC 2.5.1.6). Catalysed by S-adenosylmethionine synthetase: 110831623, Sam-S (110833073).
* Nicotinate => Nicotinate D-ribonucleotide. Nicotinate D-ribonucleotide + Diphosphate + ADP + Orthophosphate <=> Nicotinate + 5-Phospho-alpha-D-ribose 1-diphosphate + ATP + H2O + H+ (R01724, EC 6.3.4.21). Catalysed by nicotinate phosphoribosyltransferase: Naprt (110829002).
* Cob(I)alamin => Cobamide coenzyme. ATP + Cob(I)alamin <=> Triphosphate + Cobamide coenzyme (R01492, EC 2.5.1.17). Catalysed by cob(I)alamin adenosyltransferase: 110838515.
* Pyridoxine <=> Pyridoxine phosphate. ATP + Pyridoxine <=> ADP + Pyridoxine phosphate (R01909, EC 2.7.1.35). Catalysed by pyridoxine kinase: Pdxk.
* Retinol <=> Retinal. Retinol + NAD+ <=> Retinal + NADH + H+ (R02124, EC 1.1.1.105). Catalysed by all-trans-retinol dehydrogenase (NAD+): 110836285, Ldsdh1 (110836291).
* 3-(4-Hydroxyphenyl)pyruvate => Homogentisate. 3-(4-Hydroxyphenyl)pyruvate + Oxygen <=> Homogentisate + CO2 (R02521, EC 1.13.11.27). Catalysed by 4-hydroxyphenylpyruvate dioxygenase: Hpd (110836790).
* L-Cysteine => [Enzyme]-S-sulfanylcysteine. [Enzyme]-cysteine + L-Cysteine <=> [Enzyme]-S-sulfanylcysteine + L-Alanine (R07460, EC 2.8.1.7). Catalysed by cysteine desulfurase: Nfs1 (110827149).
* Retinol <=> Retinal. Retinol + NADP+ <=> Retinal + NADPH + H+ (R08379, EC 1.1.1.300). Catalysed by retinol dehydrogenase 12: 110833378, 110834190, 110834193, 110835668, 110836709, 110836719, 110839626, 110839869, 110839882.
* 7,8-Dihydrobiopterin => Tetrahydrobiopterin. Tetrahydrobiopterin + NADP+ <=> 7,8-Dihydrobiopterin + NADPH + H+ (R11765, EC 1.5.1.3). Catalysed by dihydrofolate reductase: 110828381, Dhfr.
* THF-polyglutamate <=> THF-polyglutamate. ATP + THF-polyglutamate(n) + L-Glutamate <=> ADP + Orthophosphate + THF-polyglutamate(n+1) (R04241, EC 6.3.2.17). Catalysed by folylpolyglutamate synthase: 110836850.
* THF-polyglutamate => Tetrahydrofolate. THF-polyglutamate + (n-1) H2O <=> Tetrahydrofolate + (n-1) L-Glutamate (R04242, EC 3.4.19.9). Catalysed by gamma-glutamyl hydrolase: 110829400, 110829401, 110829402.

The pathway described above: Biosynthesis of cofactors - Zootermopsis nevadensis (dampwood termite)
KEGG pathway zne01240
Class: Pathway map

Modules complete in this genome
* Ubiquinone biosynthesis, eukaryotes, 4-hydroxybenzoate + polyprenyl-PP => ubiquinone (M00128)
* Adenine ribonucleotide biosynthesis, IMP => ADP,ATP (M00049)
* Pyrimidine ribonucleotide biosynthesis, UMP => UDP/UTP,CDP/CTP (M00052)
* C1-unit interconversion, eukaryotes (M00141)
* Glutathione biosynthesis, glutamate => glutathione (M00118)
* Coenzyme A biosynthesis, pantothenate => CoA (M00120)
* Heme biosynthesis, animals and fungi, glycine => heme (M00868)
* Tetrahydrobiopterin biosynthesis, GTP => BH4 (M00842)
* Lipoic acid biosynthesis, eukaryotes, octanoyl-ACP => dihydrolipoyl-H (M00882)
* Lipoic acid biosynthesis, animals and bacteria, octanoyl-ACP => dihydrolipoyl-H => dihydrolipoyl-E2 (M00883)
* Molybdenum cofactor biosynthesis, GTP => molybdenum cofactor (M00880)
